Exchange and demand reactions in Francisella tularensis subsp. tularensis str. SCHU S4 substr. NR-28534
Subsystem of 1341656.4 (emmamglass/PATHGENN), a genome-scale metabolic model of Francisella tularensis subsp. tularensis str. SCHU S4 substr. NR-28534. It holds 44 reactions.

Boundary reactions, extracellular, both ways: Nicotinamide; BIOT; Riboflavin; Mg; Thyminose; L-Tryptophan; L-Lysine; PAN; Co2+; HYXN; L-Arginine; Phosphate; L-Cysteine; L-Valine; K+; L-Isoleucine; Cl-; L-Leucine; L-Histidine; L-Tyrosine; Pyridoxol; Ca2+; L-Methionine; Mn2+; Folate; Na+; Fe2+; L-Alanine; L-Asparagine; L-Aspartate; L-Glutamine; L-Glutamate; Glycine; L-Phenylalanine; L-Proline; L-Serine; L-Threonine; D-Glucose; Cytosine.
Boundary reactions, cytosol, leaves the system: Biomass.
Boundary reactions, cytosol, both ways: Oxalosuccinate; O2; Nitrate; N2.